One subsystem of BF (cumbof/muODE), a genome-scale metabolic model of an organism or community that the file does not name: 3 reactions and 4 genes.

- Chorismate => Prephenate in the cytosol. Chorismate pyruvatemutase (EC 5.4.99.5), encoded by CR626927_1_3655. KEGG R01715; MetaNetX MNXR96708.
- Oxaloacetate + Pretyrosine <=> L-Aspartate + Prephenate in the cytosol. L-arogenate:2-oxoglutarate aminotransferase (EC 2.6.1.1, 2.6.1.57, 2.6.1.27), encoded by CR626927_1_1364 or CR626927_1_3791 or CR626927_1_518. KEGG R01731; MetaNetX MNXR107146.
- 2-Oxoglutarate + Pretyrosine <=> L-Glutamate + Prephenate in the cytosol. L-arogenate:2-oxoglutarate aminotransferase (EC 2.6.1.79), encoded by CR626927_1_3791 or CR626927_1_518. KEGG R07276; MetaNetX MNXR110959.

Genes: CR626927_1_3655, CR626927_1_1364, CR626927_1_3791, CR626927_1_518

Subsystem: L-phenylalanine biosynthesis II